Vitamin A metabolism in Homo sapiens
Subsystem of iPSC_DA (opencobra/cobratoolbox), a genome-scale metabolic model of Homo sapiens. It holds 3 reactions and 10 genes.

reaction | equation | compartment | EC | gene rule | PMID
NADP-Retinol Dehydrogenase | NADP+ + Retinol -> H+ + NADPH + Retinal | endoplasmic reticulum | - | RDH11 or DHRS9 or RDH8 or RDH10 or RDH12 or DHRS3 | -
Retinal:NAD+ Oxidoreductase | H2O + NAD+ + Retinal -> 2 H+ + NADH + All-Trans-Retinoate | endoplasmic reticulum | - | ALDH1A2 or ALDH1A1 | -
UDP-Glucuronosyltransferase 1-10 Precursor, Microsomal | All-Trans-Retinoate + Uridine-5?-Diphosphate-Glucuronate -> Uridine Diphosphate + Retinoyl Glucuronide | endoplasmic reticulum | 2.4.1.17 | (UGT1A10) or (UGT1A8) | -